Pyrimidine catabolism in Aeromonas dhakensis 277
Subsystem of AGORA2 Aeromonas dhakensis 277, a genome-scale metabolic model of Aeromonas dhakensis 277, version 2.01. It holds 16 reactions and 21 genes.

- 2-Deoxy-5-hydroxymethylcytidine-5-diphosphate + ATP ⇌ 2-Deoxy-5-hydroxymethylcytidine-5-triphosphate + ADP in the cytosol. ATP:2-deoxy-5-hydroxymethylcytidine-5-diphosphate phosphotransferase, encoded by WP_005299787.1.
- cytosine + H2O + H+ → Ammonium + uracil in the cytosol. Cytosine Deaminase (EC 3.5.4.1), encoded by F883_RS0120010 or WP_017788468.1. Rhea 20608; KEGG R00974; MetaNetX MNXR96927.
- phosphate + Uridine ⇌ alpha-D-Ribose 1-phosphate + uracil in the cytosol. Pyrimidine-Nucleoside Phosphorylase (Uracil) (EC 2.4.2.2, 2.4.2.3), encoded by WP_017787928.1 or WP_026141828.1 or F883_RS0102975. Rhea 24391; KEGG R01876; MetaNetX MNXR103377.
- dCTP + 2 H2O → dUMP + Ammonium + Diphosphate in the cytosol. dCTP aminohydrolase (dUMP-forming), encoded by WP_017787151.1 or F883_RS0108065. MetaNetX MNXR93919.
- dUMP + H2O → Deoxyuridine + phosphate in the cytosol. 5-Nucleotidase (dUMP) (EC 3.1.3.5, 3.1.3.89), encoded by (F883_RS0115170 or F883_RS0113235 or F883_RS0108135) or F883_RS0102605. Rhea 29358; KEGG R02102; MetaNetX MNXR102028.
- 5,6-dihydrouracil + H2O → N-carbamoyl-beta-alaninate + H+ in the cytosol. Dihydropyrimidinase (5, 6-Dihydrouracil) (EC 3.5.2.2), encoded by WP_017788128.1 or F883_RS0120760. Rhea 16124; KEGG R02269; MetaNetX MNXR97432.
- 5,6-dihydrothymine + H2O → 3-Ureidoisobutyrate + H+ in the cytosol. Dihydropyrimidinase (Dihydrothymine) (EC 3.5.2.2), encoded by WP_017788128.1 or F883_RS0120760. MetaNetX MNXR97433.
- dUTP + H2O → dUMP + H+ + Diphosphate in the cytosol. DUTP Diphosphatase (EC 3.6.1.-, 3.6.1.23, 3.6.1.9), encoded by (F883_RS0118380 or WP_017411128.1) or (WP_017784185.1 or F883_RS0107420). Rhea 10251; KEGG R02100; MetaNetX MNXR97822.
- 5-Methylcytosine + H2O + H+ → Ammonium + Thymine in the cytosol. 5-Methylcytosine aminohydrolase (EC 3.5.4.1), encoded by F883_RS0120010 or WP_017788468.1. MetaNetX MNXR83288.
- phosphate + Thymidine ⇌ 2-Deoxy-D-ribose 1-phosphate + Thymine in the cytosol. Thymidine Phosphorylase (EC 2.4.2.2, 2.4.2.4), encoded by F883_RS0111730 or WP_017787565.1. KEGG R01570; MetaNetX MNXR104887.
- H2O + UMP → phosphate + Uridine in the cytosol. 5-Nucleotidase (UMP) (EC 3.1.3.5), encoded by F883_RS0108135 or F883_RS0113235 or F883_RS0115170. Rhea 29362; KEGG R00963; MetaNetX MNXR102032.
- dCMP + H2O → Deoxycytidine + phosphate in the cytosol. 5-Nucleotidase (dCMP) (EC 3.1.3.5, 3.1.3.89), encoded by F883_RS0108135 or F883_RS0115170 or F883_RS0113235. Rhea 29366; KEGG R01664; MetaNetX MNXR102033.
- Deoxycytidine + H2O + H+ → Deoxyuridine + Ammonium in the cytosol. Deoxycytidine Deaminase (EC 3.5.4.5), encoded by (WP_017787151.1 or F883_RS0108065) or F883_RS0107865. Rhea 13436; KEGG R02485; MetaNetX MNXR97207.
- CMP + H2O → Cytidine + phosphate in the cytosol. 5-Nucleotidase (CMP) (EC 3.1.3.5, 3.1.3.91), encoded by F883_RS0108135 or F883_RS0115170 or F883_RS0113235. Rhea 29370; KEGG R00511; MetaNetX MNXR102034.
- Cytidine + H2O + H+ → Ammonium + Uridine in the cytosol. Cytidine Deaminase (EC 3.5.4.5), encoded by (F883_RS0108065 or WP_017787151.1) or F883_RS0107865. Rhea 16072; KEGG R01878; MetaNetX MNXR97039.
- dTMP + H2O → phosphate + Thymidine in the cytosol. 5-Nucleotidase (dTMP) (EC 3.1.3.35, 3.1.3.5, 3.1.3.89), encoded by F883_RS0108135 or F883_RS0115170 or F883_RS0113235. Rhea 11083; KEGG R01569; MetaNetX MNXR102035.